# beta-Lactam resistance - Burkholderiales bacterium GJ-E10
KEGG pathway bbag01501
Organism: Burkholderiales bacterium GJ-E10 (Prokaryotes > Bacteria > Betaproteobacteria > unclassified Burkholderiales)
Genes are placed on KEGG's reference pathway by orthology. The organism may not use every step.
Only part of this genome's gene assignments is listed here.
Class: Human Diseases > Drug resistance: antimicrobial

## Interactions and regulation (reference wiring, genes placed by orthology)
  beta-Lactam antibiotics inhibits E1O_30290 [mrcA], E1O_29690 [mrdA], E1O_23710 [ftsI] and the complex of E1O_03670 [acrB] group (E1O_03670 [acrB], E1O_09770 [acrB], E1O_17610 [acrB], E1O_21060 [acrB], E1O_28570 [acrB]) + E1O_03680 [acrA] group (E1O_03680 [acrA], E1O_09760 [acrA], E1O_17620 [acrA], E1O_21070 [acrA], E1O_28560 [acrA]) + E1O_28600 [tolC] group (E1O_28600 [tolC], E1O_05890 [oprM], E1O_06070 [oprM], E1O_07880 [oprM], E1O_13360 [oprM], E1O_25940 [oprM]).
  beta-Lactam antibiotics indirectly activates E1O_25760 [ampG].
  E1O_25760 [ampG] indirectly activates E1O_17670 [nagZ].

## Genes
  E1O_17670: beta-hexosaminidase [K01207; EC 3.2.1.52]
  E1O_03680: efflux transporter, RND family, MFP subunit [K03585]
  E1O_09760: efflux transporter, RND family, MFP subunit [K03585]
  E1O_17620: putative Secretion protein HlyD [K03585]
  E1O_21070: RND efflux system membrane fusion protein [K03585]
  E1O_28560: RND family efflux transporter, MFP subunit [K03585]
  E1O_23710: FtsI cell division protein [K03587; EC 3.4.16.4]
  E1O_30290: penicillin-binding protein, 1A family [K05366; EC 2.4.99.28, 3.4.16.4]
  E1O_29690: penicillin-binding protein 2 [K05515; EC 3.4.16.4]
  E1O_25760: major facilitator superfamily MFS_1 [K08218]
  E1O_28600: type I secretion outer membrane protein, TolC family [K12340]
  E1O_03670: acriflavin resistance protein [K18138]
  E1O_09770: acriflavin resistance protein [K18138]
  E1O_17610: acriflavin resistance protein [K18138]
  E1O_21060: RND family hydrophobe\/amphiphile efflux pump [K18138]
  E1O_28570: AcrB\/AcrD\/AcrF family transporter [K18138]
  E1O_05890: NodT family RND efflux system outer membrane lipoprotein [K18139]
  E1O_06070: RND efflux system, outer membrane lipoprotein, NodT family [K18139]
  E1O_07880: RND efflux system, outer membrane lipoprotein, NodT family [K18139]
  E1O_13360: putative outer membrane transport protein [K18139]
  E1O_25940: uncharacterized protein [K18139]
